Metabolic pathways - Candidatus Portiera aleyrodidarum BT-B-HRs
KEGG pathway ply01100
Organism: Candidatus Portiera aleyrodidarum BT-B-HRs (Prokaryotes > Bacteria > other Gammaproteobacteria > Portiera)
Projected from a reference pathway through KEGG orthologs, so not all of it need apply to this organism.
Class: Pathway map

[Shikimate pathway, phosphoenolpyruvate + erythrose-4P => chorismate (module M00022, complete in this genome)]
1. Phosphoenolpyruvate + D-Erythrose 4-phosphate <=> 2-Dehydro-3-deoxy-D-arabino-heptonate 7-phosphate. Phosphoenolpyruvate + D-Erythrose 4-phosphate + H2O <=> 2-Dehydro-3-deoxy-D-arabino-heptonate 7-phosphate + Orthophosphate (R01826, EC 2.5.1.54). Catalysed by 3-deoxy-7-phosphoheptulonate synthase: C530_165.
2. 2-Dehydro-3-deoxy-D-arabino-heptonate 7-phosphate <=> 3-Dehydroquinate. 2-Dehydro-3-deoxy-D-arabino-heptonate 7-phosphate <=> 3-Dehydroquinate + Orthophosphate (R03083, EC 4.2.3.4). Catalysed by 3-dehydroquinate synthase: C530_158.
3. 3-Dehydroquinate <=> 3-Dehydroshikimate. 3-Dehydroquinate <=> 3-Dehydroshikimate + H2O (R03084, EC 4.2.1.10). Catalysed by 3-dehydroquinate dehydratase II: C530_197.
4. 3-Dehydroshikimate <=> Shikimate. Shikimate + NADP+ <=> 3-Dehydroshikimate + NADPH + H+ (R02413, EC 1.1.1.25). Catalysed by shikimate dehydrogenase: C530_207.
5. Shikimate <=> Shikimate 3-phosphate. ATP + Shikimate <=> ADP + Shikimate 3-phosphate (R02412, EC 2.7.1.71). Catalysed by shikimate kinase: C530_159.
6. Shikimate 3-phosphate <=> 5-O-(1-Carboxyvinyl)-3-phosphoshikimate. Phosphoenolpyruvate + Shikimate 3-phosphate <=> Orthophosphate + 5-O-(1-Carboxyvinyl)-3-phosphoshikimate (R03460, EC 2.5.1.19). Catalysed by 3-phosphoshikimate 1-carboxyvinyltransferase: C530_143.
7. 5-O-(1-Carboxyvinyl)-3-phosphoshikimate <=> Chorismate. 5-O-(1-Carboxyvinyl)-3-phosphoshikimate <=> Chorismate + Orthophosphate (R01714, EC 4.2.3.5). Catalysed by chorismate synthase: C530_149.

[Tryptophan biosynthesis, chorismate => tryptophan (module M00023, complete in this genome)]
1. Chorismate <=> Anthranilate. Chorismate + Ammonia <=> Anthranilate + Pyruvate + H2O (R00985, EC 4.1.3.27). Catalysed by anthranilate synthase component I: C530_244; anthranilate synthase component II: C530_245. Alternatively: Chorismate + L-Glutamine <=> Anthranilate + Pyruvate + L-Glutamate (R00986, EC 4.1.3.27). Catalysed by anthranilate synthase component I: C530_244; anthranilate synthase component II: C530_245.
2. Anthranilate <=> N-(5-Phospho-D-ribosyl)anthranilate. N-(5-Phospho-D-ribosyl)anthranilate + Diphosphate <=> Anthranilate + 5-Phospho-alpha-D-ribose 1-diphosphate (R01073, EC 2.4.2.18). Catalysed by anthranilate phosphoribosyltransferase: C530_246.
3. N-(5-Phospho-D-ribosyl)anthranilate <=> 1-(2-Carboxyphenylamino)-1-deoxy-D-ribulose 5-phosphate (R03509, EC 5.3.1.24). Catalysed by phosphoribosylanthranilate isomerase: C530_037.
4. 1-(2-Carboxyphenylamino)-1-deoxy-D-ribulose 5-phosphate <=> Indoleglycerol phosphate. 1-(2-Carboxyphenylamino)-1-deoxy-D-ribulose 5-phosphate <=> Indoleglycerol phosphate + CO2 + H2O (R03508, EC 4.1.1.48). Catalysed by indole-3-glycerol phosphate synthase: C530_247.
5. Indoleglycerol phosphate <=> L-Tryptophan. L-Serine + Indoleglycerol phosphate <=> L-Tryptophan + D-Glyceraldehyde 3-phosphate + H2O (R02722, EC 4.2.1.20). Catalysed by tryptophan synthase alpha chain: C530_229; tryptophan synthase beta chain: C530_228.

[Threonine biosynthesis, aspartate => homoserine => threonine (module M00018, complete in this genome)]
1. L-Aspartate <=> 4-Phospho-L-aspartate. ATP + L-Aspartate <=> ADP + 4-Phospho-L-aspartate (R00480, EC 2.7.2.4). Catalysed by aspartate kinase: C530_224.
2. 4-Phospho-L-aspartate <=> L-Aspartate 4-semialdehyde. L-Aspartate 4-semialdehyde + Orthophosphate + NADP+ <=> 4-Phospho-L-aspartate + NADPH + H+ (R02291, EC 1.2.1.11). Catalysed by aspartate-semialdehyde dehydrogenase: C530_035.
3. L-Aspartate 4-semialdehyde <=> L-Homoserine. L-Homoserine + NAD+ <=> L-Aspartate 4-semialdehyde + NADH + H+ (R01773, EC 1.1.1.3). Catalysed by homoserine dehydrogenase: C530_277. Alternatively: L-Homoserine + NADP+ <=> L-Aspartate 4-semialdehyde + NADPH + H+ (R01775, EC 1.1.1.3). Catalysed by homoserine dehydrogenase: C530_277.
4. L-Homoserine <=> O-Phospho-L-homoserine. ATP + L-Homoserine <=> ADP + O-Phospho-L-homoserine (R01771, EC 2.7.1.39). Catalysed by homoserine kinase type II: C530_263.
5. O-Phospho-L-homoserine <=> L-Threonine. O-Phospho-L-homoserine + H2O <=> L-Threonine + Orthophosphate (R01466, EC 4.2.3.1). Catalysed by threonine synthase: C530_278.

[Lycopene biosynthesis, geranylgeranyl-PP => lycopene (module M00097, complete in this genome)]
1. Geranylgeranyl diphosphate <=> Prephytoene diphosphate. 2 Geranylgeranyl diphosphate <=> Diphosphate + Prephytoene diphosphate (R02065, EC 2.5.1.32). Catalysed by 15-cis-phytoene synthase: C530_252.
2. Prephytoene diphosphate <=> 15-cis-Phytoene. Prephytoene diphosphate <=> Diphosphate + 15-cis-Phytoene (R04218, EC 2.5.1.32). Catalysed by 15-cis-phytoene synthase: C530_252.
3. 15-cis-Phytoene <=> 15,9'-dicis-Phytofluene. Reaction R09653. No gene is listed for this step.
4. 15,9'-dicis-Phytofluene <=> 9,15,9'-tricis-zeta-Carotene. Reaction R09654. No gene is listed for this step.
5. 9,15,9'-tricis-zeta-Carotene <=> 9,9'-dicis-zeta-Carotene. Reaction R09655. No gene is listed for this step.
6. 9,9'-dicis-zeta-Carotene <=> 7,9,9'-tricis-Neurosporene. Reaction R09656. No gene is listed for this step.
7. 7,9,9'-tricis-Neurosporene <=> 7,9,7',9'-tetracis-Lycopene. Reaction R09658. No gene is listed for this step.
8. 7,9,7',9'-tetracis-Lycopene <=> Lycopene. Reaction R07512. No gene is listed for this step.
9. From the product of step 2: 15-cis-Phytoene <=> all-trans-Phytofluene. 15-cis-Phytoene + Acceptor <=> all-trans-Phytofluene + Reduced acceptor (R09692, EC 1.3.99.28, 1.3.99.29, 1.3.99.31). Catalysed by phytoene desaturase: C530_253.
10. all-trans-Phytofluene <=> all-trans-zeta-Carotene. all-trans-Phytofluene + Acceptor <=> all-trans-zeta-Carotene + Reduced acceptor (R04787, EC 1.3.99.28, 1.3.99.29, 1.3.99.31). Catalysed by phytoene desaturase: C530_253.
11. all-trans-zeta-Carotene <=> all-trans-Neurosporene. all-trans-zeta-Carotene + Reduced acceptor + Oxygen <=> all-trans-Neurosporene + 2 H2O + Acceptor (R04798, EC 1.3.99.26, 1.3.99.28, 1.3.99.31). Catalysed by phytoene desaturase: C530_253.
12. all-trans-Neurosporene <=> Lycopene. all-trans-Neurosporene + Reduced acceptor + Oxygen <=> Lycopene + Acceptor + 2 H2O (R04800, EC 1.3.99.26, 1.3.99.31). Catalysed by phytoene desaturase: C530_253.

[Leucine biosynthesis, 2-oxoisovalerate => 2-oxoisocaproate (module M00432, complete in this genome)]
1. 3-Methyl-2-oxobutanoic acid + Acetyl-CoA <=> alpha-Isopropylmalate. alpha-Isopropylmalate + CoA <=> Acetyl-CoA + 3-Methyl-2-oxobutanoic acid + H2O (R01213, EC 2.3.3.13). Catalysed by 2-isopropylmalate synthase: C530_152.
2. alpha-Isopropylmalate => (2R,3S)-3-Isopropylmalate. alpha-Isopropylmalate <=> 2-Isopropylmaleate + H2O (R03968, EC 4.2.1.33). Catalysed by 3-isopropylmalate/(R)-2-methylmalate dehydratase large subunit: C530_148; 3-isopropylmalate/(R)-2-methylmalate dehydratase small subunit: C530_033. Then: (2R,3S)-3-Isopropylmalate <=> 2-Isopropylmaleate + H2O (R04001, EC 4.2.1.33). Catalysed by 3-isopropylmalate/(R)-2-methylmalate dehydratase large subunit: C530_148; 3-isopropylmalate/(R)-2-methylmalate dehydratase small subunit: C530_033.
3. (2R,3S)-3-Isopropylmalate <=> 4-Methyl-2-oxopentanoate. (2R,3S)-3-Isopropylmalate + NAD+ <=> (2S)-2-Isopropyl-3-oxosuccinate + NADH + H+ (R04426, EC 1.1.1.85). Catalysed by 3-isopropylmalate dehydrogenase: C530_034. Then: 4-Methyl-2-oxopentanoate + CO2 <=> (2S)-2-Isopropyl-3-oxosuccinate (R01652). Non-enzymatic.

[Valine/isoleucine biosynthesis, pyruvate => valine / 2-oxobutanoate => isoleucine (module M00019, partly present)]
1. Pyruvate <=> (S)-2-Acetolactate. (S)-2-Acetolactate + CO2 <=> 2 Pyruvate (R00226, EC 2.2.1.6). Catalysed by acetolactate synthase I/II/III large subunit: C530_271; acetolactate synthase I/III small subunit: C530_272.
2. (S)-2-Acetolactate <=> 3-Hydroxy-3-methyl-2-oxobutanoic acid (R05071, EC 1.1.1.86). Catalysed by ketol-acid reductoisomerase: C530_273.
3. 3-Hydroxy-3-methyl-2-oxobutanoic acid => (R)-2,3-Dihydroxy-3-methylbutanoate. (R)-2,3-Dihydroxy-3-methylbutanoate + NADP+ <=> 3-Hydroxy-3-methyl-2-oxobutanoic acid + NADPH + H+ (R04440, EC 1.1.1.86). Catalysed by ketol-acid reductoisomerase: C530_273.
* Alternative to steps 2-3: (S)-2-Acetolactate => (R)-2,3-Dihydroxy-3-methylbutanoate. (R)-2,3-Dihydroxy-3-methylbutanoate + NADP+ <=> (S)-2-Acetolactate + NADPH + H+ (R04439, EC 1.1.1.86). Catalysed by ketol-acid reductoisomerase: C530_273.
4. (R)-2,3-Dihydroxy-3-methylbutanoate <=> 3-Methyl-2-oxobutanoic acid. (R)-2,3-Dihydroxy-3-methylbutanoate <=> 3-Methyl-2-oxobutanoic acid + H2O (R04441, EC 4.2.1.9). Catalysed by dihydroxy-acid dehydratase: C530_043.
5. 3-Methyl-2-oxobutanoic acid <=> L-Valine. Reaction R01214. No gene is listed for this step.
6. New starting compound: 2-Oxobutanoate <=> (S)-2-Aceto-2-hydroxybutanoate. Pyruvate + 2-Oxobutanoate <=> (S)-2-Aceto-2-hydroxybutanoate + CO2 (R08648, EC 2.2.1.6). Catalysed by acetolactate synthase I/II/III large subunit: C530_271; acetolactate synthase I/III small subunit: C530_272.
7. (S)-2-Aceto-2-hydroxybutanoate <=> (R)-3-Hydroxy-3-methyl-2-oxopentanoate (R05069, EC 1.1.1.86). Catalysed by ketol-acid reductoisomerase: C530_273.
8. (R)-3-Hydroxy-3-methyl-2-oxopentanoate => (R)-2,3-Dihydroxy-3-methylpentanoate. (R)-2,3-Dihydroxy-3-methylpentanoate + NADP+ <=> (R)-3-Hydroxy-3-methyl-2-oxopentanoate + NADPH + H+ (R05068, EC 1.1.1.86). Catalysed by ketol-acid reductoisomerase: C530_273.
9. (R)-2,3-Dihydroxy-3-methylpentanoate <=> (S)-3-Methyl-2-oxopentanoic acid. (R)-2,3-Dihydroxy-3-methylpentanoate <=> (S)-3-Methyl-2-oxopentanoic acid + H2O (R05070, EC 4.2.1.9). Catalysed by dihydroxy-acid dehydratase: C530_043.
10. (S)-3-Methyl-2-oxopentanoic acid <=> L-Isoleucine. Reaction R02199. No gene is listed for this step.

[Histidine biosynthesis, PRPP => histidine (module M00026, partly present)]
1. 5-Phospho-alpha-D-ribose 1-diphosphate <=> 1-(5-Phospho-D-ribosyl)-ATP. 1-(5-Phospho-D-ribosyl)-ATP + Diphosphate <=> ATP + 5-Phospho-alpha-D-ribose 1-diphosphate (R01071, EC 2.4.2.17). Catalysed by ATP phosphoribosyltransferase: C530_257; ATP phosphoribosyltransferase regulatory subunit: C530_047.
2. 1-(5-Phospho-D-ribosyl)-ATP <=> Phosphoribosyl-AMP. 1-(5-Phospho-D-ribosyl)-ATP + H2O <=> Phosphoribosyl-AMP + Diphosphate (R04035, EC 3.6.1.31). Catalysed by phosphoribosyl-ATP pyrophosphohydrolase: C530_163.
3. Phosphoribosyl-AMP <=> 5-(5-Phospho-D-ribosylaminoformimino)-1-(5-phosphoribosyl)-imidazole-4-carboxamide. Phosphoribosyl-AMP + H2O <=> 5-(5-Phospho-D-ribosylaminoformimino)-1-(5-phosphoribosyl)-imidazole-4-carboxamide (R04037, EC 3.5.4.19). Catalysed by phosphoribosyl-AMP cyclohydrolase: C530_135.
4. 5-(5-Phospho-D-ribosylaminoformimino)-1-(5-phosphoribosyl)-imidazole-4-carboxamide <=> N-(5'-Phospho-D-1'-ribulosylformimino)-5-amino-1-(5''-phospho-D-ribosyl)-4-imidazolecarboxamide (R04640, EC 5.3.1.16). Catalysed by phosphoribosylformimino-5-aminoimidazole carboxamide ribotide isomerase: C530_266.
5. N-(5'-Phospho-D-1'-ribulosylformimino)-5-amino-1-(5''-phospho-D-ribosyl)-4-imidazolecarboxamide <=> D-erythro-1-(Imidazol-4-yl)glycerol 3-phosphate. N-(5'-Phospho-D-1'-ribulosylformimino)-5-amino-1-(5''-phospho-D-ribosyl)-4-imidazolecarboxamide + L-Glutamine <=> D-erythro-1-(Imidazol-4-yl)glycerol 3-phosphate + 1-(5'-Phosphoribosyl)-5-amino-4-imidazolecarboxamide + L-Glutamate (R04558, EC 4.3.2.10). Catalysed by imidazole glycerol-phosphate synthase subunit HisF: C530_265; imidazole glycerol-phosphate synthase subunit HisH: C530_267.
6. D-erythro-1-(Imidazol-4-yl)glycerol 3-phosphate <=> 3-(Imidazol-4-yl)-2-oxopropyl phosphate. D-erythro-1-(Imidazol-4-yl)glycerol 3-phosphate <=> 3-(Imidazol-4-yl)-2-oxopropyl phosphate + H2O (R03457, EC 4.2.1.19). Catalysed by imidazoleglycerol-phosphate dehydratase: C530_268.
7. 3-(Imidazol-4-yl)-2-oxopropyl phosphate <=> L-Histidinol phosphate. L-Histidinol phosphate + 2-Oxoglutarate <=> 3-(Imidazol-4-yl)-2-oxopropyl phosphate + L-Glutamate (R03243, EC 2.6.1.9). Catalysed by histidinol-phosphate aminotransferase: C530_264.
8. L-Histidinol phosphate <=> L-Histidinol. Reaction R03013. No gene is listed for this step.
9. L-Histidinol <=> L-Histidinal. Reaction R03012. No gene is listed for this step.
10. L-Histidinal <=> L-Histidine. Reaction R01163. No gene is listed for this step.

[Lysine biosynthesis, succinyl-DAP pathway, aspartate => lysine (module M00016, partly present)]
1. L-Aspartate <=> 4-Phospho-L-aspartate. Reaction R00480 (C530_224), as in step 1 of module M00018.
2. 4-Phospho-L-aspartate <=> L-Aspartate 4-semialdehyde. Reaction R02291 (C530_035), as in step 2 of module M00018.
3. L-Aspartate 4-semialdehyde <=> (2S,4S)-4-Hydroxy-2,3,4,5-tetrahydrodipicolinate. L-Aspartate 4-semialdehyde + Pyruvate <=> (2S,4S)-4-Hydroxy-2,3,4,5-tetrahydrodipicolinate + H2O (R10147, EC 4.3.3.7). Catalysed by 4-hydroxy-tetrahydrodipicolinate synthase: C530_141.
4. (2S,4S)-4-Hydroxy-2,3,4,5-tetrahydrodipicolinate <=> 2,3,4,5-Tetrahydrodipicolinate. Reaction R04198 or R04199. No gene is listed for this step.
5. 2,3,4,5-Tetrahydrodipicolinate <=> N-Succinyl-2-L-amino-6-oxoheptanedioate. Succinyl-CoA + 2,3,4,5-Tetrahydrodipicolinate + H2O <=> CoA + N-Succinyl-2-L-amino-6-oxoheptanedioate (R04365, EC 2.3.1.117). Catalysed by 2,3,4,5-tetrahydropyridine-2,6-dicarboxylate N-succinyltransferase: C530_172.
6. N-Succinyl-2-L-amino-6-oxoheptanedioate <=> N-Succinyl-LL-2,6-diaminoheptanedioate. N-Succinyl-LL-2,6-diaminoheptanedioate + 2-Oxoglutarate <=> N-Succinyl-2-L-amino-6-oxoheptanedioate + L-Glutamate (R04475, EC 2.6.1.17). Catalysed by acetylornithine/N-succinyldiaminopimelate aminotransferase: C530_233.
7. N-Succinyl-LL-2,6-diaminoheptanedioate <=> LL-2,6-Diaminoheptanedioate. N-Succinyl-LL-2,6-diaminoheptanedioate + H2O <=> Succinate + LL-2,6-Diaminoheptanedioate (R02734, EC 3.5.1.18). Catalysed by succinyl-diaminopimelate desuccinylase: C530_173.
8. LL-2,6-Diaminoheptanedioate <=> meso-2,6-Diaminoheptanedioate. Reaction R02735. No gene is listed for this step.
9. meso-2,6-Diaminoheptanedioate <=> L-Lysine. Reaction R00451. No gene is listed for this step.

[Pentose phosphate pathway, oxidative phase, glucose-6P => ribulose-5P (module M00006, partly present)]
1. beta-D-Glucose 6-phosphate <=> D-Glucono-1,5-lactone 6-phosphate. beta-D-Glucose 6-phosphate + NADP+ <=> D-Glucono-1,5-lactone 6-phosphate + NADPH + H+ (R02736, EC 1.1.1.363, 1.1.1.49). Catalysed by glucose-6-phosphate 1-dehydrogenase: C530_204. Alternatively: beta-D-Glucose 6-phosphate + NAD+ <=> D-Glucono-1,5-lactone 6-phosphate + NADH + H+ (R10907, EC 1.1.1.363). Catalysed by glucose-6-phosphate 1-dehydrogenase: C530_204.
2. D-Glucono-1,5-lactone 6-phosphate <=> 6-Phospho-D-gluconate. Reaction R02035. No gene is listed for this step.
3. 6-Phospho-D-gluconate <=> D-Ribulose 5-phosphate. 6-Phospho-D-gluconate + NADP+ <=> D-Ribulose 5-phosphate + CO2 + NADPH + H+ (R01528, EC 1.1.1.44). Catalysed by 6-phosphogluconate dehydrogenase: C530_056. Alternatively: 6-Phospho-D-gluconate + NAD+ <=> D-Ribulose 5-phosphate + CO2 + NADH + H+ (R10221, EC 1.1.1.343). Catalysed by 6-phosphogluconate dehydrogenase: C530_056.

[Isoleucine biosynthesis, pyruvate => 2-oxobutanoate (module M00535, partly present)]
1. Pyruvate <=> (R)-2-Methylmalate. Reaction R07399. No gene is listed for this step.
2. (R)-2-Methylmalate <=> 2-Methylmaleate. (R)-2-Methylmalate <=> 2-Methylmaleate + H2O (R03896, EC 4.2.1.35). Catalysed by 3-isopropylmalate/(R)-2-methylmalate dehydratase large subunit: C530_148; 3-isopropylmalate/(R)-2-methylmalate dehydratase small subunit: C530_033.
3. 2-Methylmaleate <=> D-erythro-3-Methylmalate. 2-Methylmaleate + H2O <=> D-erythro-3-Methylmalate (R03898, EC 4.2.1.35). Catalysed by 3-isopropylmalate/(R)-2-methylmalate dehydratase large subunit: C530_148; 3-isopropylmalate/(R)-2-methylmalate dehydratase small subunit: C530_033.
4. D-erythro-3-Methylmalate <=> 2-Oxobutanoate. 2-Oxobutanoate + CO2 + NADH + H+ <=> D-erythro-3-Methylmalate + NAD+ (R00994, EC 1.1.1.85). Catalysed by 3-isopropylmalate dehydrogenase: C530_034.

[Lipoic acid biosynthesis, plants and bacteria, octanoyl-ACP => dihydrolipoyl-E2/H (module M00881, partly present)]
1. Octanoyl-[acp] <=> [Lipoyl-carrier protein E2]-N6-octanoyl-L-lysine. Reaction R12427. No gene is listed for this step.
2. [Lipoyl-carrier protein E2]-N6-octanoyl-L-lysine <=> Enzyme N6-(dihydrolipoyl)lysine. [Lipoyl-carrier protein E2]-N6-octanoyl-L-lysine + [Fe-S] cluster scaffold protein carrying a [4Fe-4S]2+ cluster + 2 S-Adenosyl-L-methionine + 2 Reduced [2Fe-2S] ferredoxin + 8 H+ <=> Enzyme N6-(dihydrolipoyl)lysine + [Fe-S] cluster scaffold protein + 2 Hydrogen sulfide + 4 Fe2+ + 2 L-Methionine + 2 5'-Deoxyadenosine + 2 Oxidized [2Fe-2S] ferredoxin (R12423, EC 2.8.1.8). Catalysed by lipoyl synthase: C530_222.
3. From the substrate of step 1: Octanoyl-[acp] <=> [Glycine cleavage system H]-N6-octanoyl-L-lysine. Reaction R12428. No gene is listed for this step.
4. [Glycine cleavage system H]-N6-octanoyl-L-lysine <=> Dihydrolipoylprotein. [Glycine cleavage system H]-N6-octanoyl-L-lysine + [Fe-S] cluster scaffold protein carrying a [4Fe-4S]2+ cluster + 2 S-Adenosyl-L-methionine + 2 Reduced [2Fe-2S] ferredoxin + 8 H+ <=> Dihydrolipoylprotein + [Fe-S] cluster scaffold protein + 2 Hydrogen sulfide + 4 Fe2+ + 2 L-Methionine + 2 5'-Deoxyadenosine + 2 Oxidized [2Fe-2S] ferredoxin (R12424, EC 2.8.1.8). Catalysed by lipoyl synthase: C530_222.

[Zeaxanthin biosynthesis, lycopene => beta-carotene => zeaxanthin (module M01045, partly present)]
1. Lycopene <=> gamma-Carotene (R05341, EC 5.5.1.19). Catalysed by lycopene beta-cyclase: C530_251.
2. gamma-Carotene <=> beta-Carotene (R03824, EC 5.5.1.19). Catalysed by lycopene beta-cyclase: C530_251.
3. beta-Carotene => beta-Cryptoxanthin. Reaction R07558. No gene is listed for this step.
4. beta-Cryptoxanthin => Zeaxanthin. Reaction R07559. No gene is listed for this step.

[Further reactions]
* alpha-D-Glucose <=> alpha-D-Glucose 6-phosphate. ATP + alpha-D-Glucose <=> ADP + alpha-D-Glucose 6-phosphate (R01786, EC 2.7.1.2). Catalysed by glucokinase: C530_205.
* L-Glutamate <=> L-Glutamyl-tRNA(Glu). tRNA(Glu) + L-Glutamate + ATP <=> L-Glutamyl-tRNA(Glu) + Diphosphate + AMP (R05578, EC 6.1.1.17). Catalysed by glutamyl-tRNA synthetase: C530_111.
* Glycine <=> Ammonia. Glycine + Tetrahydrofolate + NAD+ <=> 5,10-Methylenetetrahydrofolate + Ammonia + CO2 + NADH + H+ (R01221, EC 1.4.1.27). Catalysed by dihydrolipoyl dehydrogenase: C530_114.
* L-Homocysteine <=> L-Methionine. 5-Methyltetrahydropteroyltri-L-glutamate + L-Homocysteine <=> Tetrahydropteroyltri-L-glutamate + L-Methionine (R04405, EC 2.1.1.14). Catalysed by 5-methyltetrahydropteroyltriglutamate--homocysteine methyltransferase: C530_164.
* Enzyme N6-(dihydrolipoyl)lysine <=> Enzyme N6-(lipoyl)lysine. Enzyme N6-(dihydrolipoyl)lysine + NAD+ <=> Enzyme N6-(lipoyl)lysine + NADH + H+ (R07618, EC 1.8.1.4). Catalysed by dihydrolipoyl dehydrogenase: C530_114.
* N-Acetyl-L-glutamate 5-semialdehyde <=> N-Acetylornithine. N-Acetylornithine + 2-Oxoglutarate <=> N-Acetyl-L-glutamate 5-semialdehyde + L-Glutamate (R02283, EC 2.6.1.11). Catalysed by acetylornithine/N-succinyldiaminopimelate aminotransferase: C530_233.
* Anthraniloyl-CoA <=> 2-Methylquinolin-4-ol. Anthraniloyl-CoA + 2 Malonyl-CoA <=> 2-Methylquinolin-4-ol + 3 CO2 + 3 CoA (R12049, EC 2.3.1.-). Catalysed by acyl carrier protein: C530_153.
* Indoleglycerol phosphate <=> Indole. Indoleglycerol phosphate <=> Indole + D-Glyceraldehyde 3-phosphate (R02340, EC 4.2.1.20). Catalysed by tryptophan synthase alpha chain: C530_229; tryptophan synthase beta chain: C530_228.
* 5,10-Methylenetetrahydrofolate <=> 5-Methyltetrahydrofolate. 5-Methyltetrahydrofolate + NAD+ <=> 5,10-Methylenetetrahydrofolate + NADH + H+ (R07168, EC 1.5.1.54). Catalysed by methylenetetrahydrofolate reductase (NADH): C530_200.
* L-Glutamine <=> Carbamoyl phosphate. 2 ATP + L-Glutamine + HCO3- + H2O <=> 2 ADP + Orthophosphate + L-Glutamate + Carbamoyl phosphate (R00575, EC 6.3.5.5). Catalysed by carbamoyl-phosphate synthase large subunit: C530_179; carbamoyl-phosphate synthase small subunit: C530_178.
* L-Threonine <=> 2-Oxobutanoate. L-Threonine <=> 2-Oxobutanoate + Ammonia (R00996, EC 4.3.1.19). Catalysed by threonine dehydratase: C530_020.
* Carbamoyl phosphate <=> L-Citrulline. Carbamoyl phosphate + L-Ornithine <=> Orthophosphate + L-Citrulline (R01398, EC 2.1.3.3). Catalysed by ornithine carbamoyltransferase: C530_030.
* L-Tyrosine <=> 3-(4-Hydroxyphenyl)pyruvate. L-Tyrosine + 2-Oxoglutarate <=> 3-(4-Hydroxyphenyl)pyruvate + L-Glutamate (R00734, EC 2.6.1.9). Catalysed by histidinol-phosphate aminotransferase: C530_264.
* L-Serine <=> Pyruvate. L-Serine <=> Pyruvate + Ammonia (R00220, EC 4.3.1.19). Catalysed by threonine dehydratase: C530_020.
* Dihydrolipoylprotein <=> Lipoylprotein. Dihydrolipoylprotein + NAD+ <=> Lipoylprotein + NADH + H+ (R03815, EC 1.8.1.4). Catalysed by dihydrolipoyl dehydrogenase: C530_114.
* delta-Carotene <=> alpha-Carotene (R06962, EC 5.5.1.19). Catalysed by lycopene beta-cyclase: C530_251.
* Chorismate <=> Prephenate (R01715, EC 5.4.99.5). Catalysed by chorismate mutase / prephenate dehydratase: C530_144.
* Prephenate <=> Phenylpyruvate. Prephenate <=> Phenylpyruvate + H2O + CO2 (R01373, EC 4.2.1.51). Catalysed by chorismate mutase / prephenate dehydratase: C530_144.
* Phenylpyruvate <=> L-Phenylalanine. L-Phenylalanine + 2-Oxoglutarate <=> Phenylpyruvate + L-Glutamate (R00694, EC 2.6.1.9). Catalysed by histidinol-phosphate aminotransferase: C530_264.
* L-Arogenate <=> L-Phenylalanine. L-Arogenate <=> L-Phenylalanine + H2O + CO2 (R00691, EC 4.2.1.51). Catalysed by chorismate mutase / prephenate dehydratase: C530_144.
* Ubiquinone + NADH + H+ => Ubiquinol + NAD+. Ubiquinone + NADH + H+ + 4 H+ <=> Ubiquinol + NAD+ + 4 H+ (R11945, EC 7.1.1.2). Catalysed by NADH-quinone oxidoreductase subunit A: C530_015; NADH-quinone oxidoreductase subunit B: C530_014; NADH-quinone oxidoreductase subunit E: C530_012; NADH-quinone oxidoreductase subunit F: C530_011; NADH-quinone oxidoreductase subunit G: C530_010; NADH-quinone oxidoreductase subunit H: C530_009; NADH-quinone oxidoreductase subunit I: C530_008; NADH-quinone oxidoreductase subunit J: C530_007; NADH-quinone oxidoreductase subunit K: C530_006; NADH-quinone oxidoreductase subunit L: C530_005; NADH-quinone oxidoreductase subunit M: C530_004; NADH-quinone oxidoreductase subunit N: C530_003; NADH-quinone oxidoreductase subunit C/D: C530_013.
* D-Ribose 5-phosphate <=> 5-Phospho-alpha-D-ribose 1-diphosphate. ATP + D-Ribose 5-phosphate <=> AMP + 5-Phospho-alpha-D-ribose 1-diphosphate (R01049, EC 2.7.6.1). Catalysed by ribose-phosphate pyrophosphokinase: C530_249.
* 2-Oxoadipate <=> Glutaryl-CoA. 2-Oxoadipate + CoA + NAD+ <=> Glutaryl-CoA + CO2 + NADH + H+ (R01933, EC 1.2.1.-). Catalysed by dihydrolipoyl dehydrogenase: C530_114; 2-oxoglutarate dehydrogenase E2 component (dihydrolipoamide succinyltransferase): C530_113.
* L-Glutamate <=> L-Glutamine. L-Glutamine + H2O <=> L-Glutamate + Ammonia (R00256, EC 6.3.5.5). Catalysed by carbamoyl-phosphate synthase large subunit: C530_179; carbamoyl-phosphate synthase small subunit: C530_178.
* Pyruvate <=> Acetyl-CoA. Pyruvate + CoA + NAD+ <=> Acetyl-CoA + CO2 + NADH + H+ (R00209, EC 1.2.1.104). Catalysed by pyruvate dehydrogenase E1 component: C530_140; dihydrolipoyl dehydrogenase: C530_114; pyruvate dehydrogenase E2 component (dihydrolipoyllysine-residue acetyltransferase): C530_139.
* 2-Oxoglutarate <=> Succinyl-CoA. 2-Oxoglutarate + CoA + NAD+ <=> Succinyl-CoA + CO2 + NADH + H+ (R08549, EC 1.2.1.105). Catalysed by 2-oxoglutarate dehydrogenase E1 component: C530_112; dihydrolipoyl dehydrogenase: C530_114; 2-oxoglutarate dehydrogenase E2 component (dihydrolipoamide succinyltransferase): C530_113.
* beta-D-Glucose <=> beta-D-Glucose 6-phosphate. ATP + beta-D-Glucose <=> ADP + beta-D-Glucose 6-phosphate (R01600, EC 2.7.1.2). Catalysed by glucokinase: C530_205.
* Heme <=> Heme O. Heme + H2O + trans,trans-Farnesyl diphosphate <=> Heme O + Diphosphate (R07411, EC 2.5.1.141). Catalysed by heme o synthase: C530_128.
* Links Ubiquinol and Ubiquinone. 2 Ubiquinol + Oxygen + 8 H+ <=> 2 Ubiquinone + 2 H2O + 8 H+ (R11335, EC 7.1.1.3). Catalysed by cytochrome o ubiquinol oxidase subunit II: C530_124; cytochrome o ubiquinol oxidase subunit I: C530_125.
* Indole <=> L-Tryptophan. L-Serine + Indole <=> L-Tryptophan + H2O (R00674, EC 4.2.1.20). Catalysed by tryptophan synthase alpha chain: C530_229; tryptophan synthase beta chain: C530_228.
* Cardiolipin <=> Phosphatidylglycerol. 2 Phosphatidylglycerol <=> Cardiolipin + Glycerol (R07390, EC 2.7.8.-). Catalysed by cardiolipin synthase A/B: C530_216.
* D-Glucose 6-phosphate <=> D-Glucose. ATP + D-Glucose <=> ADP + D-Glucose 6-phosphate (R00299, EC 2.7.1.2). Catalysed by glucokinase: C530_205.
* Carbamate <=> Carbamoyl phosphate. ATP + Carbamate <=> ADP + Carbamoyl phosphate (R01395, EC 6.3.5.5). Catalysed by carbamoyl-phosphate synthase large subunit: C530_179; carbamoyl-phosphate synthase small subunit: C530_178.
* L-Selenocysteine <=> L-Alanine + Hydrogen selenide. L-Selenocysteine + Reduced acceptor <=> Hydrogen selenide + L-Alanine + Acceptor (R03599, EC 4.4.1.16). Catalysed by cysteine desulfurase / selenocysteine lyase: C530_051.
* Glutaminyl-tRNA <=> L-Glutamine. ATP + L-Glutamine + tRNA(Gln) <=> AMP + Diphosphate + Glutaminyl-tRNA (R03652, EC 6.1.1.18). Catalysed by glutaminyl-tRNA synthetase: C530_208.
* Glutaminyl-tRNA <=> L-Glutamyl-tRNA(Gln). Glutaminyl-tRNA + L-Glutamate + Orthophosphate + ADP <=> L-Glutamyl-tRNA(Gln) + L-Glutamine + ATP + H2O (R03905, EC 6.3.5.7). Catalysed by aspartyl-tRNA(Asn)/glutamyl-tRNA(Gln) amidotransferase subunit A: C530_255; aspartyl-tRNA(Asn)/glutamyl-tRNA(Gln) amidotransferase subunit B: C530_254.
* Selenohomocysteine <=> L-Selenomethionine. Selenohomocysteine + 5-Methyltetrahydropteroyltri-L-glutamate <=> L-Selenomethionine + Tetrahydropteroyltri-L-glutamate (R09365, EC 2.1.1.14). Catalysed by 5-methyltetrahydropteroyltriglutamate--homocysteine methyltransferase: C530_164.

[Other genes on the map]
* C530_022: F-type H+-transporting ATPase subunit a [K02108]
* C530_024: F-type H+-transporting ATPase subunit b [K02109]
* C530_023: F-type H+-transporting ATPase subunit c [K02110]
* C530_026: ATP synthase alpha chain [K02111; EC 7.1.2.2, 7.2.2.1]
* C530_028: ATP synthase beta chain [K02112; EC 7.1.2.2, 7.2.2.1]
* C530_025: F-type H+-transporting ATPase subunit delta [K02113]
* C530_029: F-type H+-transporting ATPase subunit epsilon [K02114]
* C530_027: F-type H+-transporting ATPase subunit gamma [K02115]
* C530_126: cytochrome o ubiquinol oxidase subunit III [K02299]
* C530_127: cytochrome o ubiquinol oxidase subunit IV [K02300]

[Modules complete in this genome]
* Shikimate pathway, phosphoenolpyruvate + erythrose-4P => chorismate (M00022)
* Tryptophan biosynthesis, chorismate => tryptophan (M00023)
* NADH:quinone oxidoreductase, prokaryotes (M00144)
* PRPP biosynthesis, ribose-5P => PRPP (M00005)
* Threonine biosynthesis, aspartate => homoserine => threonine (M00018)
* Lycopene biosynthesis, geranylgeranyl-PP => lycopene (M00097)
* Cytochrome o ubiquinol oxidase (M00417)
* F-type ATPase, prokaryotes and chloroplasts (M00157)
* Leucine biosynthesis, 2-oxoisovalerate => 2-oxoisocaproate (M00432)
* Pyruvate oxidation, pyruvate => acetyl-CoA (M00307)
